Pathway: O-Antigen nucleotide sugar biosynthesis - Arthrobacter sp. QXT-31
KEGG pathway arq00541
Organism: Arthrobacter sp. QXT-31 (Prokaryotes > Bacteria > Actinomycetota > Arthrobacter)
Projected from a reference pathway through KEGG orthologs, so not all of it need apply to this organism.
Class: Metabolism > Glycan biosynthesis and metabolism

## dTDP-L-Rha biosynthesis, Glc-1P => dTDP-L-Rha (module M00793, complete in this genome)
1. D-Glucose 1-phosphate => dTDP-glucose. dTTP + D-Glucose 1-phosphate <=> Diphosphate + dTDP-glucose (R02328, EC 2.7.7.24). Catalysed by glucose-1-phosphate thymidylyltransferase: BWQ92_15205.
2. dTDP-glucose => dTDP-4-oxo-6-deoxy-D-glucose. dTDP-glucose <=> dTDP-4-oxo-6-deoxy-D-glucose + H2O (R06513, EC 4.2.1.46). Catalysed by dTDP-glucose 4,6-dehydratase: BWQ92_15210.
3. dTDP-4-oxo-6-deoxy-D-glucose <=> dTDP-4-dehydro-beta-L-rhamnose (R06514, EC 5.1.3.13). Catalysed by dTDP-4-dehydrorhamnose 3,5-epimerase/reductase: BWQ92_15215.
4. dTDP-4-dehydro-beta-L-rhamnose => dTDP-L-rhamnose. dTDP-L-rhamnose + NADP+ <=> dTDP-4-dehydro-beta-L-rhamnose + NADPH + H+ (R02777, EC 1.1.1.133). Catalysed by dTDP-4-dehydrorhamnose 3,5-epimerase/reductase: BWQ92_15215.

## Further reactions
  UDP-glucose => UDP-glucuronate. UDP-glucose + H2O + 2 NAD+ <=> UDP-glucuronate + 2 NADH + 2 H+ (R00286, EC 1.1.1.22). Catalysed by UDPglucose 6-dehydrogenase: BWQ92_04425.
  UDP-N-acetyl-2-amino-2-deoxy-D-glucuronate => UDP-2-acetamido-2-deoxy-alpha-D-ribo-hex-3-uluronate. UDP-N-acetyl-2-amino-2-deoxy-D-glucuronate + NAD+ <=> UDP-2-acetamido-2-deoxy-alpha-D-ribo-hex-3-uluronate + NADH + H+ (R10140, EC 1.1.1.335). Catalysed by UDP-N-acetyl-2-amino-2-deoxyglucuronate dehydrogenase: BWQ92_13480.
  UDP-2-acetamido-3-amino-2,3-dideoxy-alpha-D-glucuronate => UDP-2,3-diacetamido-2,3-dideoxy-alpha-D-glucuronate. Acetyl-CoA + UDP-2-acetamido-3-amino-2,3-dideoxy-alpha-D-glucuronate <=> CoA + UDP-2,3-diacetamido-2,3-dideoxy-alpha-D-glucuronate (R10100, EC 2.3.1.201). Catalysed by UDP-2-acetamido-3-amino-2,3-dideoxy-glucuronate N-acetyltransferase: BWQ92_17925.
  UDP-N-acetyl-alpha-D-glucosamine <=> UDP-N-acetyl-D-mannosamine (R00420, EC 5.1.3.14). Catalysed by UDP-N-acetylglucosamine 2-epimerase (non-hydrolysing): BWQ92_17970.
  D-Mannose 1-phosphate <=> GDP-mannose. GTP + D-Mannose 1-phosphate <=> Diphosphate + GDP-mannose (R00885, EC 2.7.7.13). Catalysed by mannose-1-phosphate guanylyltransferase: BWQ92_04110.
  D-Glucose 1-phosphate <=> UDP-glucose. UTP + D-Glucose 1-phosphate <=> Diphosphate + UDP-glucose (R00289, EC 2.7.7.9). Catalysed by UTP--glucose-1-phosphate uridylyltransferase: BWQ92_17040, BWQ92_15255.
  N-Acetyl-alpha-D-glucosamine 1-phosphate => UDP-N-acetyl-alpha-D-glucosamine. UTP + N-Acetyl-alpha-D-glucosamine 1-phosphate <=> Diphosphate + UDP-N-acetyl-alpha-D-glucosamine (R00416, EC 2.7.7.23). Catalysed by bifunctional UDP-N-acetylglucosamine pyrophosphorylase / glucosamine-1-phosphate N-acetyltransferase: BWQ92_03685.

## Other genes on the map
  BWQ92_14075: UDP-glucose 4-epimerase GalE [K01784; EC 5.1.3.2]
  BWQ92_18025: UDP-glucose 4-epimerase GalE [K01784; EC 5.1.3.2]
  BWQ92_08105: epimerase [K01784; EC 5.1.3.2]
  BWQ92_17945: UDP-galactopyranose mutase [K01854; EC 5.4.99.9]
  BWQ92_03855: mannose-6-phosphate isomerase, class I [K01809; EC 5.3.1.8]
  BWQ92_03580: phosphomannomutase [K01840; EC 5.4.2.8]
  BWQ92_06940: phosphomannomutase/phosphoglucomutase [K01840; EC 5.4.2.8]

## Modules complete in this genome
  dTDP-L-Rha biosynthesis, Glc-1P => dTDP-L-Rha (M00793)
